One subsystem of PST_model (zhaoxin1010/zhaoxin), a genome-scale metabolic model of an organism or community that the file does not name: 12 reactions.
The model file names no subsystems; reactions are grouped by the subsystem or pathway that their identifiers have in BiGG, VMH, KEGG or MetaCyc, so a group may be only a fragment of its pathway.

- H2O + NAD → AMP + H + Nicotinamide_ribonucleotide in the cytosol. NAD+ phosphohydrolase, no gene assigned.
- H2O + Nicotinamide_ribonucleotide → H + N_Ribosylnicotinamide + Phosphate in the cytosol. Nicotinamide ribonucleotide phosphohydrolase (EC 3.1.3.5), no gene assigned.
- ATP + N_Ribosylnicotinamide ⇌ ADP + Nicotinamide_ribonucleotide in the cytosol. ATP:N-ribosylnicotinamide 5'-phosphotransferase (EC 2.7.1.22), no gene assigned.
- L_Aspartate + O2 → H2O2 + H + Iminoaspartate in the cytosol. L-aspartate oxidase (EC 1.4.3.16), no gene assigned.
- Glycerone_phosphate + Iminoaspartate → 2 H2O + H + Phosphate + Quinolinate in the cytosol. quinolinate synthase (EC 2.5.1.72), no gene assigned.
- 2 H + PRPP + Quinolinate → CO2 + Nicotinate_ribonucleotide + PPi in the cytosol. Nicotinate-nucleotide:pyrophosphate phosphoribosyltransferase (EC 2.4.2.19), no gene assigned.
- ATP + Nicotinate_ribonucleotide ⇌ Deamido_NAD + PPi in the cytosol. ATP:nicotinamide-nucleotide adenylyltransferase (EC 2.7.7.1, 2.7.7.18), no gene assigned.
- ATP + Deamido_NAD + NH3 → AMP + NAD + PPi in the cytosol. Deamino-NAD+:ammonia ligase (AMP-forming) (EC 6.3.1.5, 6.3.5.1), no gene assigned.
- H2O + Nicotinate_ribonucleotide → H + Nicotinate_D_ribonucleoside + Phosphate in the cytosol. Nicotinate D-ribonucleotide phosphohydrolase (EC 3.1.3.5), no gene assigned.
- Nicotinate_ribonucleotide + PPi ⇌ H + Niacin + PRPP in the cytosol. Nicotinate D-ribonucleotide:pyrophosphate phosphoribosyltransferase (EC 2.4.2.11), no gene assigned.
- NADPH + NAD ⇌ NADH + NADP in the cytosol. NADPH:NAD+ oxidoreductase (B-specific) (EC 1.6.1.1, 1.6.1.2, 1.6.1.3), no gene assigned.
- ATP + NAD ⇌ ADP + NADP in the cytosol. ATP:NAD+ 2'-phosphotransferase (EC 2.7.1.23), no gene assigned.

Subsystem: Nicotinate and nicotinamide metabolism